De Novo Triacylglycerol Biosynthesis TG(22:0/i-13:0/i-20:0) (SMP0036533, PW037435)

Organism: Homo sapiens
Category: Metabolic

Summary
A triglyceride (TG, triacylglycerol, TAG, or triacylglyceride) is an ester derived from glycerol and three fatty acids. Triglycerides are the main constituents of body fat in humans and other animals, as well as vegetable fat. They are also present in the blood to enable the bidirectional transference of adipose fat and blood glucose from the liver, and are a major component of human skin oils. (Wikipedia) De novo biosynthesis of triglycerides is also known as the phosphatidic acid pathway, and it is mainly associated with the liver and adipose tissue. All membrane-localized enzymes are coloured dark green in the image. First, dihydroxyacetone phosphate (or glycerone phosphate) from glycolysis is used by the cytosolic enzyme glycerol-3-phosphate dehydrogenase [NAD(+)] to synthesize sn-glycerol 3-phosphate. Second, the mitochondrial outer membrane enzyme glycerol-3-phosphate acyltransferase esterifies an acyl-group to the sn-1 position of sn-glycerol 3-phosphate to form 1-acyl-sn-glycerol 3-phosphate (lysophosphatidic acid or LPA). The next three steps are localized to the endoplasmic reticulum membrane. The enzyme 1-acyl-sn-glycerol-3-phosphate acyltransferase converts LPA into phosphatidic acid (1,2-diacyl-sn-glycerol 3-phosphate) by esterifying an acyl-group to the sn-2 position of the glycerol backbone. Next, magnesium-dependent phosphatidate phosphatase catalyzes the conversion of phosphatidic acid into diacylglycerol. Last, the enzyme diacylglycerol O-acyltransferase synthesizes triacylglycerol from diacylglycerol and a fatty acyl-CoA.

Reactions
1. NADH + Dihydroxyacetone phosphate + Hydrogen Ion => NAD + Glycerol 3-phosphate; catalyst: Glycerol-3-phosphate dehydrogenase [NAD(+)], cytoplasmic (GPD1)
2. Docosanoyl-CoA + Glycerol 3-phosphate => Coenzyme A + LPA(22:0/0:0); catalyst: Glycerol-3-phosphate acyltransferase 1, mitochondrial (GPAM)
3. Isotridecanoyl-CoA + LPA(22:0/0:0) => Coenzyme A + PA(22:0/i-13:0); catalyst: 1-acyl-sn-glycerol-3-phosphate acyltransferase alpha (AGPAT1)
4. Water + PA(22:0/i-13:0) => DG(22:0/i-13:0/0:0) + Phosphate; catalyst: Phosphatidate phosphatase LPIN1 (LPIN1)
5. DG(22:0/i-13:0/0:0) + Isoeicosanoyl-CoA => Coenzyme A + TG(22:0/i-13:0/i-20:0); catalyst: Diacylglycerol O-acyltransferase 1 (DGAT1)

Linked pathways
Glycolysis via Dihydroxyacetone phosphate

Proteins
Glycerol-3-phosphate acyltransferase 1, mitochondrial (GPAM, Q9HCL2); Glycerol-3-phosphate dehydrogenase [NAD(+)], cytoplasmic (GPD1, P21695); 1-acyl-sn-glycerol-3-phosphate acyltransferase alpha (AGPAT1, Q99943); Diacylglycerol O-acyltransferase 1 (DGAT1, O75907); Phosphatidate phosphatase LPIN1 (LPIN1, Q14693)

Metabolites
Coenzyme A; DG(22:0/i-13:0/0:0); Dihydroxyacetone phosphate; Docosanoyl-CoA; Glycerol 3-phosphate; Hydrogen Ion; Isoeicosanoyl-CoA; Isotridecanoyl-CoA; LPA(22:0/0:0); NAD; NADH; PA(22:0/i-13:0); Phosphate; TG(22:0/i-13:0/i-20:0); Water

References
PMID 18238778, PMID 21873652, PMID 16214399, PMID 8944226, PMID 24549054, PMID 7772607, PMID 14702039, PMID 17974005